One subsystem of athaliana (AuReMe/aureme_docker), a genome-scale metabolic model of an organism or community that the file does not name: 3 reactions and 13 genes.

1. alcohol dehydrogenase, putative, EC 1.1.-.-, 1.1.1.1, 1.1.1.1, 1.1.1.284
   Retinol + NAD+ <=> Retinal + NADH + H+_c  (cytosol)
   Genes: Q9SK86_AT1G22430 or Q9SK87_AT1G22440 or A1L4Y2_AT1G32780 or Q8VZ49_AT1G64710 or B9DI17_AT1G64710 or A8MR36_AT1G64710 or P06525_AT1G77120 or Q9S9W2_AT4G05530 or Q84JU0_AT4G05530 or Q9FH04_AT5G42250 or Q96533_AT5G43940 or F4K7D6_AT5G43940 or Q0WM36_AT5G43940

2. short-chain dehydrogenase/reductase (SDR) family protein, EC 1.1.-.-
   Retinol + NADP+ <=> Retinal + NADPH + H+_c  (cytosol)
   Genes: Q9S9W2_AT4G05530 or Q84JU0_AT4G05530

3. short-chain dehydrogenase/reductase (SDR) family protein, EC 1.1.-.-
   9-cis-Retinol + NADP+ <=> 9-cis-Retinal + NADPH + H+_c  (cytosol)
   Genes: Q9S9W2_AT4G05530 or Q84JU0_AT4G05530

Genes: Q9SK86_AT1G22430, Q9SK87_AT1G22440, A1L4Y2_AT1G32780, Q8VZ49_AT1G64710, B9DI17_AT1G64710, A8MR36_AT1G64710, P06525_AT1G77120, Q9S9W2_AT4G05530, Q84JU0_AT4G05530, Q9FH04_AT5G42250, Q96533_AT5G43940, F4K7D6_AT5G43940, Q0WM36_AT5G43940

Subsystem: Retinol metabolism